Cardiolipin Biosynthesis CL(22:6(4Z,7Z,10Z,13Z,16Z,19Z)/18:0/18:2(9Z,12Z)/18:4(6Z,9Z,12Z,15Z)) (SMP0239307)

Organism: Homo sapiens
Category: Metabolite Pathway / Metabolic

Description:
Cardiolipin (CL) is an important component of the inner mitochondrial membrane where it constitutes about 20% of the total lipid composition. It is essential for the optimal function of numerous enzymes that are involved in mitochondrial energy metabolism (Wikipedia). Cardiolipin biosynthesis occurs mainly in the mitochondria, but there also exists an alternative synthesis route for CDP-diacylglycerol that takes place in the endoplasmic reticulum. This second route may supplement this pathway. All membrane-localized enzymes are coloured dark green in the image. First, dihydroxyacetone phosphate (or glycerone phosphate) from glycolysis is used by the cytosolic enzyme glycerol-3-phosphate dehydrogenase [NAD(+)] to synthesize sn-glycerol 3-phosphate. Second, the mitochondrial outer membrane enzyme glycerol-3-phosphate acyltransferase esterifies an acyl-group to the sn-1 position of sn-glycerol 3-phosphate to form 1-acyl-sn-glycerol 3-phosphate (lysophosphatidic acid or LPA). Third, the enzyme 1-acyl-sn-glycerol-3-phosphate acyltransferase converts LPA into phosphatidic acid (PA or 1,2-diacyl-sn-glycerol 3-phosphate) by esterifying an acyl-group to the sn-2 position of the glycerol backbone. PA is then transferred to the inner mitochondrial membrane to continue cardiolipin synthesis. Fourth, magnesium-dependent phosphatidate cytidylyltransferase catalyzes the conversion of PA into CDP-diacylglycerol. Fifth, CDP-diacylglycerol--glycerol-3-phosphate 3-phosphatidyltransferase synthesizes phosphatidylglycerophosphate (PGP). Sixth, phosphatidylglycerophosphatase and protein-tyrosine phosphatase dephosphorylates PGP to form phosphatidylglycerol (PG). Last, cardiolipin synthase catalyzes the synthesis of cardiolipin by transferring a phosphatidyl group from a second CDP-diacylglycerol to PG. It requires a divalent metal cation cofactor.

Reactions among these elements:
1. Dihydroxyacetone phosphate + NADH => Glycerol 3-phosphate + NAD; enzyme: Glycerol-3-phosphate dehydrogenase [NAD(+)], cytoplasmic (GPD1)
2. Docosahexaenoyl-CoA + Glycerol 3-phosphate => Coenzyme A + LysoPA(22:6(4Z,7Z,10Z,13Z,16Z,19Z)/0:0); enzyme: Glycerol-3-phosphate acyltransferase (GPAM)
3. LysoPA(22:6(4Z,7Z,10Z,13Z,16Z,19Z)/0:0) + Stearoyl-CoA => PA(22:6(4Z,7Z,10Z,13Z,16Z,19Z)/18:0) + Coenzyme A; enzyme: 1-Acyl-sn-glycerol-3-phosphate acyltransferase epsilon (AGPAT5)
4. Cytidine triphosphate + PA(22:6(4Z,7Z,10Z,13Z,16Z,19Z)/18:0) => Pyrophosphate + CDP-DG(22:6(4Z,7Z,10Z,13Z,16Z,19Z)/18:0); enzyme: Phosphatidate cytidylyltransferase 2 (CDS2)
5. CDP-DG(22:6(4Z,7Z,10Z,13Z,16Z,19Z)/18:0) + Glycerol 3-phosphate => PGP(22:6(4Z,7Z,10Z,13Z,16Z,19Z)/18:0) + Cytidine monophosphate; enzyme: CDP-diacylglycerol--glycerol-3-phosphate 3-phosphatidyltransferase, mitochondrial (PGS1)

Proteins:
Glycerol-3-phosphate dehydrogenase [NAD(+)], cytoplasmic (GPD1, P21695); 1-Acyl-sn-glycerol-3-phosphate acyltransferase epsilon (AGPAT5, Q9NUQ2); Phosphatidate cytidylyltransferase 2 (CDS2, O95674); CDP-diacylglycerol--glycerol-3-phosphate 3-phosphatidyltransferase, mitochondrial (PGS1, Q32NB8); Phosphatidylglycerophosphatase and protein-tyrosine phosphatase 1 (PTPMT1, Q8WUK0); Cardiolipin synthase (CRLS1, Q9UJA2); Glycerol-3-phosphate acyltransferase

Genes in the diagram:
GPAM

Metabolites:
CDP-DG(22:6(4Z,7Z,10Z,13Z,16Z,19Z)/18:0); Coenzyme A; Cytidine monophosphate; Cytidine triphosphate; Dihydroxyacetone phosphate; Docosahexaenoyl-CoA; Glycerol 3-phosphate; Hydrogen Ion; LysoPA(22:6(4Z,7Z,10Z,13Z,16Z,19Z)/0:0); NAD; NADH; PA(22:6(4Z,7Z,10Z,13Z,16Z,19Z)/18:0); PG(16:0/16:0); PGP(22:6(4Z,7Z,10Z,13Z,16Z,19Z)/18:0); Phosphate; Pyrophosphate; Stearoyl-CoA; Water

References:
PMID 16678169, PMID 21173190, PMID 22409430, PMID 18238778, PMID 24549054, PMID 7772607, PMID 14702039, PMID 17974005